One subsystem of Generated by homology with MetaCyc database (JunGeng/Microbiota-D3), a genome-scale metabolic model of Blautia hansenii DSM 20583: 3 reactions and 4 genes.

1. raffinose alpha-galactosidase;raffinose galactohydrolase
   raffinose + H2O → alpha-D-galactopyranose + sucrose  (system)
   Genes: CGC63_RS02520 [WP_004221165.1]
   Evidence: PMID 16662141

2. galactokinase, EC 2.7.1.6
   alpha-D-galactopyranose + ATP ⇌ ADP + alpha-D-galactose 1-phosphate + H+  (system)
   Genes: CGC63_RS08365 [WP_003021194.1] or CGC63_RS13945 [WP_004220507.1]

3. UDP-glucose 4-epimerase;UDP-galactose 4-epimerase;UDP-D-glucose/UDP-D-galactose 4-epimerase;UDP-glucose-4-epimerase, EC 5.1.3.2
   UDP-alpha-D-glucose ⇌ UDP-alpha-D-galactose  (system)
   Genes: galE [WP_004220743.1]

Genes: CGC63_RS08365, CGC63_RS13945, CGC63_RS02520, galE

Subsystem: stachyose degradation